output_orthofinder_from_LF82 (PaulineGHG/aucomana): dipicolinate biosynthesis
Organism: an organism or community that the file does not name
3 reactions and 5 genes.

reaction | equation | compartment | EC | gene rule | PMID
Aspartate-semialdehyde dehydrogenase | NADP+ + L-aspartate 4-semialdehyde + phosphate <-> L-aspartyl-4-phosphate + NADPH + H+ | cytosol | - | SF3456 | -
bifunctional aspartokinase/homoserine dehydrogenase II | L-aspartate + ATP -> L-aspartyl-4-phosphate + ADP | cytosol | - | (SF4018) or (SF0002) or (SF4181) | -
Dihydrodipicolinate synthase | pyruvate + L-aspartate 4-semialdehyde -> (2S,4S)-4-hydroxy-2,3,4,5-tetrahydrodipicolinate + H2O + H+ | cytosol | - | SF2521 | -

Genes: SF3456, SF4018, SF0002, SF4181, SF2521